Published model iMB745: Cell Envelope Biosynthesis
Organism: Methanosarcina acetivorans C2A
10 reactions and 11 genes.
The model file names no subsystems; reactions are grouped by the subsystem or pathway that their identifiers have in BiGG, VMH, KEGG or MetaCyc, so a group may be only a fragment of its pathway.

1. Glucose-1-phosphate thymidylyltransferase (G1PTT), EC 2.7.7.24
   dttp + g1p + h <=> dtdpglu + ppi  (cytoplasm)
   Genes: MA_RS11325 [MA2183] or glmU [MA3022] or MA_RS19670 [MA3777]

2. DTDPglucose 4,6-dehydratase (TDPGDH), EC 4.2.1.46
   dtdpglu => dtdp4d6dg + h2o  (cytoplasm)
   Genes: rfbB [MA2186] or rfbB [MA3779]

3. DTDP-4-dehydrorhamnose 3,5-epimerase (TDPDRE), EC 5.1.3.13
   dtdp4d6dg => dtdp4d6dm  (cytoplasm)
   Genes: MA_RS09955 [MA1909] or rfbC [MA3780]

4. DTDP-4-dehydrorhamnose reductase (TDPDRR), EC 1.1.1.133
   dtdp4d6dm + h + nadph => dtdprmn + nadp  (cytoplasm)
   Genes: rfbD [MA3778]

5. UTP-glucose-1-phosphate uridylyltransferase (irreversible) (GALUi), EC 2.7.7.64, 2.7.7.9
   g1p + h + utp <=> ppi + udpg  (cytoplasm)
   Genes: galU [MA4459]

6. Glutamine-fructose-6-phosphate transaminase (GF6PTA), EC 2.6.1.16
   f6p + gln-L <=> gam6p + glu-L  (cytoplasm)
   Genes: glmS [MA3023]

7. Phosphoglucosamine mutase (PGAMT), EC 5.4.2.10
   gam6p <=> gam1p  (cytoplasm)
   Genes: glmM [MA3024]

8. Glucosamine-1-phosphate N-acetyltransferase (G1PACT), EC 2.3.1.157, 2.3.1.4
   accoa + gam1p => acgam1p + coa + h  (cytoplasm)
   Genes: glmU [MA3025]

9. UDP-N-acetylglucosamine diphosphorylase (UAGDP), EC 2.7.7.23
   acgam1p + h + utp => ppi + uacgam  (cytoplasm)
   Genes: glmU [MA3025]

10. GDP-D-mannose dehydratase (GMAND), EC 4.2.1.47
   gdpmann => gdpddman + h2o  (cytoplasm)
   Genes: gmd [MA1173] or gmd [MA1174]